One subsystem of Path2Models BMID000000142301, a genome-scale metabolic model of Treponema pallidum subsp. pallidum str. Mexico A: 2 reactions and 1 gene.
The model assigns no subsystems; reactions are grouped by the KEGG pathway of their KEGG reaction, so a group may be only a fragment of its pathway. Arrows are two-way because the pipeline did not curate directions.

reaction | equation | compartment | EC | gene rule | PMID
Biotinyl-5'-AMP:apo-[carboxylase] ligase (AMP-forming) | H(+) + AMP + Holo-[carboxylase] ⇌ biotinyl-5'-AMP + Apo-[carboxylase] | intracellular | 6.3.4.10, 6.3.4.11, 6.3.4.15, 6.3.4.9 | TPAMA_0357 | -
biotin:CoA ligase (AMP-forming) | H(+) + ATP + biotin ⇌ diphosphate(3-) + biotinyl-5'-AMP | intracellular | 6.2.1.11, 6.3.4.10, 6.3.4.11, 6.3.4.15, 6.3.4.9 | TPAMA_0357 | -

Subsystem: Biotin metabolism